# Cardiolipin Biosynthesis CL(a-13:0/i-12:0/i-12:0/i-19:0)[rac] (SMP0430683)

Organism: Mus musculus
Category: Metabolite Pathway / Metabolic

## Description
Cardiolipin (CL) is an important component of the inner mitochondrial membrane where it constitutes about 20% of the total lipid composition. It is essential for the optimal function of numerous enzymes that are involved in mitochondrial energy metabolism (Wikipedia). Cardiolipin biosynthesis occurs mainly in the mitochondria, but there also exists an alternative synthesis route for CDP-diacylglycerol that takes place in the endoplasmic reticulum. This second route may supplement this pathway. All membrane-localized enzymes are coloured dark green in the image. First, dihydroxyacetone phosphate (or glycerone phosphate) from glycolysis is used by the cytosolic enzyme glycerol-3-phosphate dehydrogenase [NAD(+)] to synthesize sn-glycerol 3-phosphate. Second, the mitochondrial outer membrane enzyme glycerol-3-phosphate acyltransferase esterifies an acyl-group to the sn-1 position of sn-glycerol 3-phosphate to form 1-acyl-sn-glycerol 3-phosphate (lysophosphatidic acid or LPA). Third, the enzyme 1-acyl-sn-glycerol-3-phosphate acyltransferase converts LPA into phosphatidic acid (PA or 1,2-diacyl-sn-glycerol 3-phosphate) by esterifying an acyl-group to the sn-2 position of the glycerol backbone. PA is then transferred to the inner mitochondrial membrane to continue cardiolipin synthesis. Fourth, magnesium-dependent phosphatidate cytidylyltransferase catalyzes the conversion of PA into CDP-diacylglycerol. Fifth, CDP-diacylglycerol--glycerol-3-phosphate 3-phosphatidyltransferase synthesizes phosphatidylglycerophosphate (PGP). Sixth, phosphatidylglycerophosphatase and protein-tyrosine phosphatase dephosphorylates PGP to form phosphatidylglycerol (PG). Last, cardiolipin synthase catalyzes the synthesis of cardiolipin by transferring a phosphatidyl group from a second CDP-diacylglycerol to PG. It requires a divalent metal cation cofactor.

## Proteins
Glycerol-3-phosphate dehydrogenase [NAD(+)], cytoplasmic (Gpd1, P13707); Glycerol-3-phosphate dehydrogenase [NAD(+)], cytoplasmic (Gpd1, Q5DTS5); 1-Acyl-sn-glycerol-3-phosphate acyltransferase epsilon (Agpat5, Q9D1E8); 1-acyl-sn-glycerol-3-phosphate acyltransferase epsilon (Agpat5, Q8CGN6); Phosphatidate cytidylyltransferase 2 (Cds2, Q99L43); Phosphatidate cytidylyltransferase 2 (Cds2, Q6NSU1); CDP-diacylglycerol--glycerol-3-phosphate 3-phosphatidyltransferase, mitochondrial (Pgs1, Q8BHF7); CDP-diacylglycerol--glycerol-3-phosphate 3-phosphatidyltransferase, mitochondrial (Pgs1, Q8R4R7); Phosphatidylglycerophosphatase and protein-tyrosine phosphatase 1 (Ptpmt1, Q66GT5); Phosphatidylglycerophosphatase and protein-tyrosine phosphatase 1 (Ptpmt1, Q9D622); Glycerol-3-phosphate acyltransferase; Cardiolipin synthase

## Genes in the diagram
Gpam, Crls1

## Metabolites
Anteisotridecanoyl-CoA; CDP-DG(a-13:0/i-12:0); CDP-DG(i-12:0/i-19:0); Coenzyme A; Cytidine monophosphate; Cytidine triphosphate; Dihydroxyacetone phosphate; Glycerol 3-phosphate; Hydrogen Ion; Isododecanoyl-CoA; LysoPA(a-13:0/0:0); NAD; NADH; PA(a-13:0/i-12:0); PG(16:0/16:0); PGP(a-13:0/i-12:0); Phosphate; Pyrophosphate; Water

## Reactions among these elements
1. Dihydroxyacetone phosphate + NADH => Glycerol 3-phosphate + NAD; catalysed by Glycerol-3-phosphate dehydrogenase [NAD(+)], cytoplasmic (Gpd1)
2. Anteisotridecanoyl-CoA + Glycerol 3-phosphate => Coenzyme A + LysoPA(a-13:0/0:0); catalysed by Glycerol-3-phosphate acyltransferase
3. LysoPA(a-13:0/0:0) + Isododecanoyl-CoA => PA(a-13:0/i-12:0) + Coenzyme A; catalysed by 1-Acyl-sn-glycerol-3-phosphate acyltransferase epsilon
4. Cytidine triphosphate + PA(a-13:0/i-12:0) => Pyrophosphate + CDP-DG(a-13:0/i-12:0); catalysed by Phosphatidate cytidylyltransferase 2
5. CDP-DG(a-13:0/i-12:0) + Glycerol 3-phosphate => PGP(a-13:0/i-12:0) + Cytidine monophosphate; catalysed by CDP-diacylglycerol--glycerol-3-phosphate 3-phosphatidyltransferase, mitochondrial

## References
PMID 3027100, PMID 3755721, PMID 3015943, PMID 1721057, PMID 16682971, PMID 16141072